A KEGG organism pathway
Organism: Chlamydia trachomatis F/SW4 (Prokaryotes > Bacteria > Chlamydiota > Chlamydia)
Derived from the reference map by orthology, which does not show that the pathway is active here.

[Reaction sequence 1]
1. Phosphoenolpyruvate + D-Erythrose 4-phosphate => 2-Dehydro-3-deoxy-D-arabino-heptonate 7-phosphate. Phosphoenolpyruvate + D-Erythrose 4-phosphate + H2O <=> 2-Dehydro-3-deoxy-D-arabino-heptonate 7-phosphate + Orthophosphate (R01826, EC 2.5.1.54). Catalysed by 3-deoxy-7-phosphoheptulonate synthase: aroG (FSW4_3871).
2. 2-Dehydro-3-deoxy-D-arabino-heptonate 7-phosphate => 3-Dehydroquinate. 2-Dehydro-3-deoxy-D-arabino-heptonate 7-phosphate <=> 3-Dehydroquinate + Orthophosphate (R03083, EC 4.2.3.4). Catalysed by 3-dehydroquinate synthase: aroB (FSW4_3741).
3. 3-Dehydroquinate => 3-Dehydroshikimate. 3-Dehydroquinate <=> 3-Dehydroshikimate + H2O (R03084, EC 4.2.1.10). Catalysed by 3-dehydroquinate dehydratase / shikimate dehydrogenase: aroE (FSW4_3751).
4. 3-Dehydroshikimate => Shikimate. Shikimate + NADP+ <=> 3-Dehydroshikimate + NADPH + H+ (R02413, EC 1.1.1.25). Catalysed by 3-dehydroquinate dehydratase / shikimate dehydrogenase: aroE.
5. Shikimate => Shikimate 3-phosphate. ATP + Shikimate <=> ADP + Shikimate 3-phosphate (R02412, EC 2.7.1.71). Catalysed by shikimate kinase: aroL (FSW4_3721).
6. Shikimate 3-phosphate => 5-O-(1-Carboxyvinyl)-3-phosphoshikimate. Phosphoenolpyruvate + Shikimate 3-phosphate <=> Orthophosphate + 5-O-(1-Carboxyvinyl)-3-phosphoshikimate (R03460, EC 2.5.1.19). Catalysed by 3-phosphoshikimate 1-carboxyvinyltransferase: aroA (FSW4_3711).
7. 5-O-(1-Carboxyvinyl)-3-phosphoshikimate => Chorismate. 5-O-(1-Carboxyvinyl)-3-phosphoshikimate <=> Chorismate + Orthophosphate (R01714, EC 4.2.3.5). Catalysed by chorismate synthase: aroC (FSW4_3731).

[Reaction sequence 2]
1. Glycerone phosphate <=> D-Glyceraldehyde 3-phosphate. D-Glyceraldehyde 3-phosphate <=> Glycerone phosphate (R01015, EC 5.3.1.1). Catalysed by triosephosphate isomerase (TIM): tpiS (FSW4_3311).
2. D-Glyceraldehyde 3-phosphate <=> 3-Phospho-D-glyceroyl phosphate. D-Glyceraldehyde 3-phosphate + Orthophosphate + NAD+ <=> 3-Phospho-D-glyceroyl phosphate + NADH + H+ (R01061, EC 1.2.1.12). Catalysed by glyceraldehyde 3-phosphate dehydrogenase (phosphorylating): gapA (FSW4_5151).
3. 3-Phospho-D-glyceroyl phosphate <=> 3-Phospho-D-glycerate. ATP + 3-Phospho-D-glycerate <=> ADP + 3-Phospho-D-glyceroyl phosphate (R01512, EC 2.7.2.3). Catalysed by phosphoglycerate kinase: pgk (FSW4_7051).
4. 3-Phospho-D-glycerate <=> 2-Phospho-D-glycerate. 2-Phospho-D-glycerate <=> 3-Phospho-D-glycerate (R01518, EC 5.4.2.11). Catalysed by 2,3-bisphosphoglycerate-dependent phosphoglycerate mutase: pgmA (FSW4_7341).
5. 2-Phospho-D-glycerate <=> Phosphoenolpyruvate. 2-Phospho-D-glycerate <=> Phosphoenolpyruvate + H2O (R00658, EC 4.2.1.11). Catalysed by enolase 1/2/3: eno (FSW4_5971).
6. Phosphoenolpyruvate => Pyruvate. ATP + Pyruvate <=> ADP + Phosphoenolpyruvate (R00200, EC 2.7.1.40). Catalysed by pyruvate kinase: pykF (FSW4_3361).

[Reaction sequence 3]
1. D-Fructose 6-phosphate + D-Glyceraldehyde 3-phosphate <=> D-Erythrose 4-phosphate + D-Xylulose 5-phosphate (R01067, EC 2.2.1.1). Catalysed by transketolase: tktB (FSW4_7621).
2. D-Erythrose 4-phosphate + D-Fructose 6-phosphate <=> Sedoheptulose 7-phosphate + D-Glyceraldehyde 3-phosphate. Sedoheptulose 7-phosphate + D-Glyceraldehyde 3-phosphate <=> D-Erythrose 4-phosphate + D-Fructose 6-phosphate (R08575, EC 2.2.1.2). Catalysed by transaldolase: tal (FSW4_3151).
3. Sedoheptulose 7-phosphate + D-Glyceraldehyde 3-phosphate <=> D-Ribose 5-phosphate + D-Xylulose 5-phosphate (R01641, EC 2.2.1.1). Catalysed by transketolase: tktB.
4. D-Xylulose 5-phosphate <=> D-Ribulose 5-phosphate. D-Ribulose 5-phosphate <=> D-Xylulose 5-phosphate (R01529, EC 5.1.3.1). Catalysed by ribulose-phosphate 3-epimerase: araD (FSW4_1221).
5. D-Ribulose 5-phosphate <=> D-Ribose 5-phosphate. D-Ribose 5-phosphate <=> D-Ribulose 5-phosphate (R01056, EC 5.3.1.6). Catalysed by ribose 5-phosphate isomerase A: rpiA (FSW4_2141).

[Reaction sequence 4 (genes listed for only part of it)]
1. L-Aspartate => 4-Phospho-L-aspartate. ATP + L-Aspartate <=> ADP + 4-Phospho-L-aspartate (R00480, EC 2.7.2.4). Catalysed by aspartate kinase: lysC (FSW4_3671).
2. 4-Phospho-L-aspartate => L-Aspartate 4-semialdehyde. L-Aspartate 4-semialdehyde + Orthophosphate + NADP+ <=> 4-Phospho-L-aspartate + NADPH + H+ (R02291, EC 1.2.1.11). Catalysed by aspartate-semialdehyde dehydrogenase: asd (FSW4_3681).
3. L-Aspartate 4-semialdehyde => (2S,4S)-4-Hydroxy-2,3,4,5-tetrahydrodipicolinate. L-Aspartate 4-semialdehyde + Pyruvate <=> (2S,4S)-4-Hydroxy-2,3,4,5-tetrahydrodipicolinate + H2O (R10147, EC 4.3.3.7). Catalysed by 4-hydroxy-tetrahydrodipicolinate synthase: dapA (FSW4_3661).
4. (2S,4S)-4-Hydroxy-2,3,4,5-tetrahydrodipicolinate => 2,3,4,5-Tetrahydrodipicolinate. 2,3,4,5-Tetrahydrodipicolinate + NAD+ + H2O <=> (2S,4S)-4-Hydroxy-2,3,4,5-tetrahydrodipicolinate + NADH + H+ (R04198, EC 1.17.1.8). Catalysed by 4-hydroxy-tetrahydrodipicolinate reductase: dapB (FSW4_3691). Alternatively: 2,3,4,5-Tetrahydrodipicolinate + NADP+ + H2O <=> (2S,4S)-4-Hydroxy-2,3,4,5-tetrahydrodipicolinate + NADPH + H+ (R04199, EC 1.17.1.8). Catalysed by 4-hydroxy-tetrahydrodipicolinate reductase: dapB.
5. 2,3,4,5-Tetrahydrodipicolinate => LL-2,6-Diaminoheptanedioate. LL-2,6-Diaminoheptanedioate + 2-Oxoglutarate <=> 2,3,4,5-Tetrahydrodipicolinate + L-Glutamate + H2O (R07613, EC 2.6.1.83). Catalysed by LL-diaminopimelate aminotransferase: dapL (FSW4_3961).
6. LL-2,6-Diaminoheptanedioate <=> meso-2,6-Diaminoheptanedioate (R02735, EC 5.1.1.7). Catalysed by diaminopimelate epimerase: dapF (FSW4_4381).
7. meso-2,6-Diaminoheptanedioate => L-Lysine. Reaction R00451. No gene is listed for this step.

[Further reactions]
* Indoleglycerol phosphate => L-Tryptophan. L-Serine + Indoleglycerol phosphate <=> L-Tryptophan + D-Glyceraldehyde 3-phosphate + H2O (R02722, EC 4.2.1.20). Catalysed by tryptophan synthase alpha chain: trpA (FSW4_1721); tryptophan synthase beta chain: trpB (FSW4_1711).
* D-Fructose 6-phosphate <=> D-Fructose 1,6-bisphosphate. ATP + D-Fructose 6-phosphate <=> ADP + D-Fructose 1,6-bisphosphate (R00756, EC 2.7.1.11). Catalysed by 6-phosphofructokinase 1: pfkA (FSW4_2061).
* D-Fructose 1,6-bisphosphate <=> D-Glyceraldehyde 3-phosphate. D-Fructose 1,6-bisphosphate <=> Glycerone phosphate + D-Glyceraldehyde 3-phosphate (R01068, EC 4.1.2.13). Catalysed by fructose-bisphosphate aldolase, class I: dhnA (FSW4_2161).
* Phenylpyruvate => L-Phenylalanine. L-Phenylalanine + 2-Oxoglutarate <=> Phenylpyruvate + L-Glutamate (R00694, EC 2.6.1.1). Catalysed by aspartate aminotransferase: aspC (FSW4_6481).
* 3-(4-Hydroxyphenyl)pyruvate => L-Tyrosine. L-Tyrosine + 2-Oxoglutarate <=> 3-(4-Hydroxyphenyl)pyruvate + L-Glutamate (R00734, EC 2.6.1.1). Catalysed by aspartate aminotransferase: aspC.
* L-Aspartate <=> Oxaloacetate. L-Aspartate + 2-Oxoglutarate <=> Oxaloacetate + L-Glutamate (R00355, EC 2.6.1.1). Catalysed by aspartate aminotransferase: aspC.
* Glycine <=> L-Serine. 5,10-Methylenetetrahydrofolate + Glycine + H2O <=> Tetrahydrofolate + L-Serine (R00945, EC 2.1.2.1). Catalysed by glycine hydroxymethyltransferase: glyA (FSW4_4401).

The pathway described above: Biosynthesis of amino acids - Chlamydia trachomatis F/SW4
KEGG pathway cfs01230
Class: Pathway map

[Modules complete in this genome]
* Shikimate pathway, phosphoenolpyruvate + erythrose-4P => chorismate (M00022)
* Glycolysis, core module involving three-carbon compounds (M00002)
* Pentose phosphate pathway, non-oxidative phase, fructose-6P => ribose-5P (M00007)
